Novobiocin biosynthesis - Arthrobacter sp. ATCC 21022
KEGG pathway arz00401
Organism: Arthrobacter sp. ATCC 21022 (Prokaryotes > Bacteria > Actinomycetota > Paenarthrobacter)
Projected from a reference pathway through KEGG orthologs, so not all of it need apply to this organism.
Only part of this genome's gene assignments is listed here.
Class: Metabolism > Biosynthesis of other secondary metabolites

[Reactions]
- L-Tyrosine <=> 3-(4-Hydroxyphenyl)pyruvate. L-Tyrosine + 2-Oxoglutarate <=> 3-(4-Hydroxyphenyl)pyruvate + L-Glutamate (R00734, EC 2.6.1.1, 2.6.1.9). Catalysed by aspartate aminotransferase: AUT26_00905, AUT26_06845, AUT26_14605, AUT26_18565; histidinol-phosphate aminotransferase: AUT26_07045, AUT26_18485.
- Prephenate => 3-(4-Hydroxyphenyl)pyruvate. Prephenate + NAD+ <=> 3-(4-Hydroxyphenyl)pyruvate + CO2 + NADH + H+ (R01728, EC 1.3.1.12). Catalysed by prephenate dehydrogenase: AUT26_07340.
